Membrane Lipid Metabolism in an organism or community that the file does not name
Subsystem of AalgeraePRA109 (maureencarey/paradigm), a genome-scale metabolic model of an organism or community that the file does not name. It holds 11 reactions and 5 genes.
The model file names no subsystems; reactions are grouped by the subsystem or pathway that their identifiers have in BiGG, VMH, KEGG or MetaCyc, so a group may be only a fragment of its pathway.

1. Acetyl-CoA acyltransferase (hexadecanoyl-CoA), (r) (ACACT8r)
   3-Oxooctadecanoyl-CoA + CoA → Acetyl-CoA + Palmitoyl-CoA (n-C16:0CoA)  (cytosol)
   Genes: H311_01363-t26_1-p1 or H311_03721-t26_1-p1

2. Acetyl-CoA C-acyltransferase (butanoyl-CoA) (r) (ACACT2r), EC 2.3.1.16, 2.3.1.9
   Acetyl-CoA + Butanoyl-CoA → 3-Oxohexanoyl-CoA + CoA  (cytosol)
   Genes: H311_01363-t26_1-p1 or H311_03721-t26_1-p1

3. Acetyl-CoA C-acyltransferase (hexanoyl-CoA) (r) (ACACT3r), EC 2.3.1.9
   Acetyl-CoA + Hexanoyl-CoA (n-C6:0CoA) → 3-Oxooctanoyl-CoA + CoA  (cytosol)
   Genes: H311_01363-t26_1-p1 or H311_03721-t26_1-p1

4. Acetyl-CoA C-acyltransferase (3-oxovaleryl-CoA) (VCACT)
   Acetyl-CoA + Propanoyl-CoA → 3-Ocopentanoyl-CoA + CoA  (cytosol)
   Genes: H311_01363-t26_1-p1

5. Acetyl-CoA C-acetyltransferase (ACACT1r), EC 2.3.1.9
   2 Acetyl-CoA → Acetoacetyl-CoA + CoA  (cytosol)
   Genes: H311_01363-t26_1-p1 or H311_01364-t26_1-p1 or H311_03721-t26_1-p1

6. 3-ketoacyl-CoA thiolase (KAT1), EC 2.3.1.9
   Acetoacetyl-CoA + CoA → 2 Acetyl-CoA  (cytosol)
   Genes: H311_01363-t26_1-p1 or H311_03721-t26_1-p1

7. Acetyl-CoA carboxylase (ACCOAC), EC 6.4.1.2
   Acetyl-CoA + ATP + Bicarbonate → ADP + H+ + Malonyl CoA C24H33N7O19P3S + Phosphate  (cytosol)
   Genes: (H311_02634-t26_1-p1 and H311_02739-t26_1-p1) or H311_02634-t26_1-p1

8. Acetyl-CoA C-acyltransferase (octanoyl-CoA) (r) (ACACT4r), EC 2.3.1.16, 2.3.1.9
   Acetyl-CoA + Octanoyl-CoA (n-C8:0CoA) → 3-Oxodecanoyl-CoA + CoA  (cytosol)
   Genes: H311_01363-t26_1-p1 or H311_03721-t26_1-p1

9. Acetyl-CoA C-acyltransferase (decanoyl-CoA) (r) (ACACT5r), EC 2.3.1.9
   Acetyl-CoA + Decanoyl-CoA (n-C10:0CoA) → 3-Oxododecanoyl-CoA + CoA  (cytosol)
   Genes: H311_01363-t26_1-p1 or H311_03721-t26_1-p1

10. Acetyl-CoA C-acyltransferase (dodecanoyl-CoA) (r) (ACACT6r), EC 2.3.1.16, 2.3.1.9
   Acetyl-CoA + Dodecanoyl-CoA (n-C12:0CoA) → 3-Oxotetradecanoyl-CoA + CoA  (cytosol)
   Genes: H311_01363-t26_1-p1 or H311_03721-t26_1-p1

11. Acetyl-CoA C-acyltransferase (tetradecanoyl-CoA) (r) (ACACT7r), EC 2.3.1.16, 2.3.1.155, 2.3.1.9
   Acetyl-CoA + Tetradecanoyl-CoA (n-C14:0CoA) → 3-Oxohexadecanoyl-CoA + CoA  (cytosol)
   Genes: H311_01363-t26_1-p1 or H311_03721-t26_1-p1